Fatty Acid Degradation in Ligilactobacillus salivarius
Subsystem of Lactobacillus salivarius strain NCIMB8817 (Tjmoutinho/Lactobacillus), a genome-scale metabolic model of Ligilactobacillus salivarius. It holds 3 reactions and 4 genes.
The model file names no subsystems; reactions are grouped by the subsystem or pathway that their identifiers have in BiGG, VMH, KEGG or MetaCyc, so a group may be only a fragment of its pathway.

1. (S)-3-Hydroxybutanoyl-CoA:NAD+ oxidoreductase, EC 1.1.1.211, 1.1.1.35
   NAD + (S)-3-Hydroxybutyryl-CoA ⇌ NADH + H+ + Acetoacetyl-CoA  (cytosol)
   Genes: 1624__SBML_DOTISBML_DOT__peg_._736 or 1624__SBML_DOTISBML_DOT__peg_._736

2. primary_alcohol:NAD+ oxidoreductase, EC 1.1.1.1, 1.1.1.71
   NAD + 1-Alcohol ⇌ NADH + H+ + RCHO  (cytosol)
   Genes: 1624__SBML_DOTISBML_DOT__peg_._456 or 1624__SBML_DOTISBML_DOT__peg_._501 or 1624__SBML_DOTISBML_DOT__peg_._607

3. Acetyl-CoA:acetyl-CoA C-acetyltransferase, EC 2.3.1.9
   2 Acetyl-CoA → CoA + Acetoacetyl-CoA  (cytosol)